A KEGG organism pathway
Organism: Thioclava litoralis (Prokaryotes > Bacteria > Alphaproteobacteria > Thioclava)
Derived from the reference map by orthology, which does not show that the pathway is active here.
Only part of this genome's gene assignments is listed here.

Reaction sequence 1 (genes listed for only part of it)
1) Acetyl-[acyl-carrier protein] + Malonyl-[acyl-carrier protein] => Acetoacetyl-[acp]. Acetyl-[acyl-carrier protein] + Malonyl-[acyl-carrier protein] <=> Acetoacetyl-[acp] + CO2 + Acyl-carrier protein (R04355, EC 2.3.1.179, 2.3.1.41). Catalysed by 3-oxoacyl-[acyl-carrier-protein] synthase I: fabB (RPE78_09425); 3-oxoacyl-[acyl-carrier-protein] synthase II: fabF (RPE78_13625).
2) Acetoacetyl-[acp] => (3R)-3-Hydroxybutanoyl-[acyl-carrier protein]. (3R)-3-Hydroxybutanoyl-[acyl-carrier protein] + NADP+ <=> Acetoacetyl-[acp] + NADPH + H+ (R04533, EC 1.1.1.100). Catalysed by 3-oxoacyl-[acyl-carrier protein] reductase: RPE78_10535, RPE78_15305.
3) (3R)-3-Hydroxybutanoyl-[acyl-carrier protein] => But-2-enoyl-[acyl-carrier protein]. (3R)-3-Hydroxybutanoyl-[acyl-carrier protein] <=> But-2-enoyl-[acyl-carrier protein] + H2O (R04428, EC 4.2.1.59). Catalysed by 3-hydroxyacyl-[acyl-carrier protein] dehydratase / trans-2-decenoyl-[acyl-carrier protein] isomerase: fabA (RPE78_09420); 3-hydroxyacyl-[acyl-carrier-protein] dehydratase: fabZ (RPE78_13135).
4) But-2-enoyl-[acyl-carrier protein] => Butyryl-[acp]. Reaction R04429 or R04430.
5) Butyryl-[acp] + Malonyl-[acyl-carrier protein] => 3-Oxohexanoyl-[acp]. Butyryl-[acp] + Malonyl-[acyl-carrier protein] <=> 3-Oxohexanoyl-[acp] + CO2 + Acyl-carrier protein (R04952, EC 2.3.1.179, 2.3.1.41). Catalysed by 3-oxoacyl-[acyl-carrier-protein] synthase I: fabB; 3-oxoacyl-[acyl-carrier-protein] synthase II: fabF.
6) 3-Oxohexanoyl-[acp] => (3R)-3-Hydroxyhexanoyl-[acyl-carrier protein]. (3R)-3-Hydroxyhexanoyl-[acyl-carrier protein] + NADP+ <=> 3-Oxohexanoyl-[acp] + NADPH + H+ (R04953, EC 1.1.1.100). Catalysed by 3-oxoacyl-[acyl-carrier protein] reductase: RPE78_10535, RPE78_15305.
7) (3R)-3-Hydroxyhexanoyl-[acyl-carrier protein] => trans-Hex-2-enoyl-[acp]. (3R)-3-Hydroxyhexanoyl-[acyl-carrier protein] <=> trans-Hex-2-enoyl-[acp] + H2O (R04954, EC 4.2.1.59). Catalysed by 3-hydroxyacyl-[acyl-carrier protein] dehydratase / trans-2-decenoyl-[acyl-carrier protein] isomerase: fabA; 3-hydroxyacyl-[acyl-carrier-protein] dehydratase: fabZ.
8) trans-Hex-2-enoyl-[acp] => Hexanoyl-[acp]. Reaction R04955 or R04956.
9) Hexanoyl-[acp] + Malonyl-[acyl-carrier protein] => 3-Oxooctanoyl-[acp]. Hexanoyl-[acp] + Malonyl-[acyl-carrier protein] <=> 3-Oxooctanoyl-[acp] + CO2 + Acyl-carrier protein (R04957, EC 2.3.1.179, 2.3.1.41). Catalysed by 3-oxoacyl-[acyl-carrier-protein] synthase I: fabB; 3-oxoacyl-[acyl-carrier-protein] synthase II: fabF.
10) 3-Oxooctanoyl-[acp] => (3R)-3-Hydroxyoctanoyl-[acyl-carrier protein]. (3R)-3-Hydroxyoctanoyl-[acyl-carrier protein] + NADP+ <=> 3-Oxooctanoyl-[acp] + NADPH + H+ (R04536, EC 1.1.1.100). Catalysed by 3-oxoacyl-[acyl-carrier protein] reductase: RPE78_10535, RPE78_15305.
11) (3R)-3-Hydroxyoctanoyl-[acyl-carrier protein] => trans-Oct-2-enoyl-[acp]. (3R)-3-Hydroxyoctanoyl-[acyl-carrier protein] <=> trans-Oct-2-enoyl-[acp] + H2O (R04537, EC 4.2.1.59). Catalysed by 3-hydroxyacyl-[acyl-carrier protein] dehydratase / trans-2-decenoyl-[acyl-carrier protein] isomerase: fabA; 3-hydroxyacyl-[acyl-carrier-protein] dehydratase: fabZ.
12) trans-Oct-2-enoyl-[acp] => Octanoyl-[acp]. Reaction R04958 or R04959.
13) Octanoyl-[acp] + Malonyl-[acyl-carrier protein] => 3-Oxodecanoyl-[acp]. Octanoyl-[acp] + Malonyl-[acyl-carrier protein] <=> 3-Oxodecanoyl-[acp] + CO2 + Acyl-carrier protein (R04960, EC 2.3.1.179, 2.3.1.41). Catalysed by 3-oxoacyl-[acyl-carrier-protein] synthase I: fabB; 3-oxoacyl-[acyl-carrier-protein] synthase II: fabF.
14) 3-Oxodecanoyl-[acp] => (3R)-3-Hydroxydecanoyl-[acyl-carrier protein]. (3R)-3-Hydroxydecanoyl-[acyl-carrier protein] + NADP+ <=> 3-Oxodecanoyl-[acp] + NADPH (R04534, EC 1.1.1.100). Catalysed by 3-oxoacyl-[acyl-carrier protein] reductase: RPE78_10535, RPE78_15305.
15) (3R)-3-Hydroxydecanoyl-[acyl-carrier protein] => trans-Dec-2-enoyl-[acp]. (3R)-3-Hydroxydecanoyl-[acyl-carrier protein] <=> trans-Dec-2-enoyl-[acp] + H2O (R04535, EC 4.2.1.59). Catalysed by 3-hydroxyacyl-[acyl-carrier protein] dehydratase / trans-2-decenoyl-[acyl-carrier protein] isomerase: fabA; 3-hydroxyacyl-[acyl-carrier-protein] dehydratase: fabZ.
16) trans-Dec-2-enoyl-[acp] => Decanoyl-[acp]. Reaction R04961 or R04962.
17) Decanoyl-[acp] + Malonyl-[acyl-carrier protein] => 3-Oxododecanoyl-[acp]. Decanoyl-[acp] + Malonyl-[acyl-carrier protein] <=> 3-Oxododecanoyl-[acp] + CO2 + Acyl-carrier protein (R04963, EC 2.3.1.179, 2.3.1.41). Catalysed by 3-oxoacyl-[acyl-carrier-protein] synthase I: fabB; 3-oxoacyl-[acyl-carrier-protein] synthase II: fabF.
18) 3-Oxododecanoyl-[acp] => (3R)-3-Hydroxydodecanoyl-[acyl-carrier protein]. (3R)-3-Hydroxydodecanoyl-[acyl-carrier protein] + NADP+ <=> 3-Oxododecanoyl-[acp] + NADPH + H+ (R04964, EC 1.1.1.100). Catalysed by 3-oxoacyl-[acyl-carrier protein] reductase: RPE78_10535, RPE78_15305.
19) (3R)-3-Hydroxydodecanoyl-[acyl-carrier protein] => trans-Dodec-2-enoyl-[acp]. (3R)-3-Hydroxydodecanoyl-[acyl-carrier protein] <=> trans-Dodec-2-enoyl-[acp] + H2O (R04965, EC 4.2.1.59). Catalysed by 3-hydroxyacyl-[acyl-carrier protein] dehydratase / trans-2-decenoyl-[acyl-carrier protein] isomerase: fabA; 3-hydroxyacyl-[acyl-carrier-protein] dehydratase: fabZ.
20) trans-Dodec-2-enoyl-[acp] => Dodecanoyl-[acyl-carrier protein]. Reaction R04724 or R04725.
21) Dodecanoyl-[acyl-carrier protein] + Malonyl-[acyl-carrier protein] => 3-Oxotetradecanoyl-[acp]. Dodecanoyl-[acyl-carrier protein] + Malonyl-[acyl-carrier protein] <=> 3-Oxotetradecanoyl-[acp] + CO2 + Acyl-carrier protein (R04726, EC 2.3.1.179, 2.3.1.41). Catalysed by 3-oxoacyl-[acyl-carrier-protein] synthase I: fabB; 3-oxoacyl-[acyl-carrier-protein] synthase II: fabF.
22) 3-Oxotetradecanoyl-[acp] => (3R)-3-Hydroxytetradecanoyl-[acyl-carrier protein]. (3R)-3-Hydroxytetradecanoyl-[acyl-carrier protein] + NADP+ <=> 3-Oxotetradecanoyl-[acp] + NADPH + H+ (R04566, EC 1.1.1.100). Catalysed by 3-oxoacyl-[acyl-carrier protein] reductase: RPE78_10535, RPE78_15305.
23) (3R)-3-Hydroxytetradecanoyl-[acyl-carrier protein] => trans-Tetradec-2-enoyl-[acp]. (3R)-3-Hydroxytetradecanoyl-[acyl-carrier protein] <=> trans-Tetradec-2-enoyl-[acp] + H2O (R04568, EC 4.2.1.59). Catalysed by 3-hydroxyacyl-[acyl-carrier protein] dehydratase / trans-2-decenoyl-[acyl-carrier protein] isomerase: fabA; 3-hydroxyacyl-[acyl-carrier-protein] dehydratase: fabZ.
24) trans-Tetradec-2-enoyl-[acp] => Tetradecanoyl-[acp]. Reaction R04966 or R04967.
25) Tetradecanoyl-[acp] + Malonyl-[acyl-carrier protein] => 3-Oxohexadecanoyl-[acp]. Tetradecanoyl-[acp] + Malonyl-[acyl-carrier protein] <=> 3-Oxohexadecanoyl-[acp] + CO2 + Acyl-carrier protein (R04968, EC 2.3.1.179, 2.3.1.41). Catalysed by 3-oxoacyl-[acyl-carrier-protein] synthase I: fabB; 3-oxoacyl-[acyl-carrier-protein] synthase II: fabF.
26) 3-Oxohexadecanoyl-[acp] => (3R)-3-Hydroxypalmitoyl-[acyl-carrier protein]. (3R)-3-Hydroxypalmitoyl-[acyl-carrier protein] + NADP+ <=> 3-Oxohexadecanoyl-[acp] + NADPH + H+ (R04543, EC 1.1.1.100). Catalysed by 3-oxoacyl-[acyl-carrier protein] reductase: RPE78_10535, RPE78_15305.
27) (3R)-3-Hydroxypalmitoyl-[acyl-carrier protein] => trans-Hexadec-2-enoyl-[acp]. (3R)-3-Hydroxypalmitoyl-[acyl-carrier protein] <=> trans-Hexadec-2-enoyl-[acp] + H2O (R04544, EC 4.2.1.59). Catalysed by 3-hydroxyacyl-[acyl-carrier protein] dehydratase / trans-2-decenoyl-[acyl-carrier protein] isomerase: fabA; 3-hydroxyacyl-[acyl-carrier-protein] dehydratase: fabZ.
28) trans-Hexadec-2-enoyl-[acp] => Hexadecanoyl-[acp]. Reaction R04969 or R04970.

Further reactions
* 3-Oxohexanoyl-CoA <=> Butanoyl-CoA + Acetyl-CoA. Acetyl-CoA + Butanoyl-CoA <=> CoA + 3-Oxohexanoyl-CoA (R01177, EC 2.3.1.9). Catalysed by acetyl-CoA C-acetyltransferase: RPE78_05465, RPE78_14595.
* Acetoacetyl-CoA <=> Acetyl-CoA. 2 Acetyl-CoA <=> CoA + Acetoacetyl-CoA (R00238, EC 2.3.1.9). Catalysed by acetyl-CoA C-acetyltransferase: RPE78_05465, RPE78_14595.
* Acetyl-CoA => Malonyl-CoA. ATP + Acetyl-CoA + HCO3- <=> ADP + Orthophosphate + Malonyl-CoA (R00742, EC 6.4.1.2). Catalysed by acetyl-CoA carboxylase carboxyl transferase subunit alpha: RPE78_05400; acetyl-CoA carboxylase carboxyl transferase subunit beta: accD (RPE78_06410).
* Malonyl-CoA => Malonyl-[acyl-carrier protein]. Malonyl-CoA + Acyl-carrier protein <=> CoA + Malonyl-[acyl-carrier protein] (R01626, EC 2.3.1.39). Catalysed by [acyl-carrier-protein] S-malonyltransferase: fabD (RPE78_13650).
* Hexadecanoyl-[acp] => 3-Oxostearoyl-[acp]. Hexadecanoyl-[acp] + Malonyl-[acyl-carrier protein] <=> 3-Oxostearoyl-[acp] + Acyl-carrier protein + CO2 (R07762, EC 2.3.1.179, 2.3.1.41). Catalysed by 3-oxoacyl-[acyl-carrier-protein] synthase I: fabB; 3-oxoacyl-[acyl-carrier-protein] synthase II: fabF.
* 3-Oxostearoyl-[acp] => (3R)-3-Hydroxyoctadecanoyl-[acyl-carrier protein]. 3-Oxostearoyl-[acp] + NADPH + H+ <=> (3R)-3-Hydroxyoctadecanoyl-[acyl-carrier protein] + NADP+ (R07763, EC 1.1.1.100). Catalysed by 3-oxoacyl-[acyl-carrier protein] reductase: RPE78_10535, RPE78_15305.
* (3R)-3-Hydroxyoctadecanoyl-[acyl-carrier protein] => (2E)-Octadecenoyl-[acp]. (3R)-3-Hydroxyoctadecanoyl-[acyl-carrier protein] <=> (2E)-Octadecenoyl-[acp] + H2O (R07764, EC 2.3.1.-, 4.2.1.-). Catalysed by 3-hydroxyacyl-[acyl-carrier-protein] dehydratase: fabZ.

The pathway described above: Fatty acid metabolism - Thioclava litoralis
KEGG pathway tlb01212
Class: Pathway map

Modules complete in this genome
* Fatty acid biosynthesis, elongation (M00083)
